One subsystem of ec042 (PaulineGHG/aucomana), a genome-scale metabolic model of an organism or community that the file does not name: 5 reactions and 6 genes.

reaction | equation | compartment | EC | gene rule | PMID
inorganic pyrophosphatase | H2O + diphosphate => H+ + 2 phosphate | cytosol | - | EC042_4705 | -
RXN-17957 | glyphosate + ATP => α-D-ribose-1-[N-(phosphonomethyl)glycine] 5-triphosphate + adenine | cytosol | - | (EC042_4463) or (EC042_4468) | -
adenine phosphoribosyltransferase | adenine + 5-phospho-α-D-ribose 1-diphosphate => AMP + diphosphate | cytosol | - | EC042_0507 | -
phosphoribosyl 1,2-cyclic phosphodiesterase | 5-phospho-α-D-ribose 1,2-cyclic phosphate + H2O => H+ + α-D-ribose 1,5-bisphosphate | cytosol | - | EC042_4459 | -
ribose 1,5-bisphosphokinase | α-D-ribose 1,5-bisphosphate + ATP <=> 5-phospho-α-D-ribose 1-diphosphate + ADP | cytosol | - | EC042_4461 | -

Genes: EC042_0507, EC042_4705, EC042_4463, EC042_4468, EC042_4461, EC042_4459

Subsystem: glyphosate degradation III